De Novo Triacylglycerol Biosynthesis TG(18:1(11Z)/24:1(15Z)/20:1(11Z)) (SMP0154852)

Organism: Bos taurus
Category: Metabolite Pathway / Metabolic
Propagated by homology from SMP0021905

Description
A triglyceride (TG, triacylglycerol, TAG, or triacylglyceride) is an ester derived from glycerol and three fatty acids. Triglycerides are the main constituents of body fat in humans and other animals, as well as vegetable fat. They are also present in the blood to enable the bidirectional transference of adipose fat and blood glucose from the liver, and are a major component of human skin oils. (Wikipedia) De novo biosynthesis of triglycerides is also known as the phosphatidic acid pathway, and it is mainly associated with the liver and adipose tissue. All membrane-localized enzymes are coloured dark green in the image. First, dihydroxyacetone phosphate (or glycerone phosphate) from glycolysis is used by the cytosolic enzyme glycerol-3-phosphate dehydrogenase [NAD(+)] to synthesize sn-glycerol 3-phosphate. Second, the mitochondrial outer membrane enzyme glycerol-3-phosphate acyltransferase esterifies an acyl-group to the sn-1 position of sn-glycerol 3-phosphate to form 1-acyl-sn-glycerol 3-phosphate (lysophosphatidic acid or LPA). The next three steps are localized to the endoplasmic reticulum membrane. The enzyme 1-acyl-sn-glycerol-3-phosphate acyltransferase converts LPA into phosphatidic acid (1,2-diacyl-sn-glycerol 3-phosphate) by esterifying an acyl-group to the sn-2 position of the glycerol backbone. Next, magnesium-dependent phosphatidate phosphatase catalyzes the conversion of phosphatidic acid into diacylglycerol. Last, the enzyme diacylglycerol O-acyltransferase synthesizes triacylglycerol from diacylglycerol and a fatty acyl-CoA.

Reactions among these elements
1. Dihydroxyacetone phosphate + NADH => Glycerol 3-phosphate + NAD; enzyme: Glycerol-3-phosphate dehydrogenase [NAD(+)], cytoplasmic (GPD1)
2. cis-Vaccenoyl-CoA + Glycerol 3-phosphate => Coenzyme A + LysoPA(18:1(11Z)/0:0); enzyme: Glycerol-3-phosphate acyltransferase (GNPAT), glycerol-3-phosphate acyltransferase
3. LysoPA(18:1(11Z)/0:0) + Nervonoyl-CoA => Coenzyme A + PA(18:1(11Z)/24:1(15Z)); enzyme: 1-Acyl-sn-glycerol-3-phosphate acyltransferase (AGPAT1)
4. PA(18:1(11Z)/24:1(15Z)) + Water => DG(18:1(11Z)/24:1(15Z)/0:0) + Phosphate; enzyme: Phosphatidate phosphatase
5. DG(18:1(11Z)/24:1(15Z)/0:0) + Gondoyl-CoA => TG(18:1(11Z)/24:1(15Z)/20:1(11Z)) + Coenzyme A; enzyme: Diacylglycerol O-acyltransferase

Proteins
Glycerol-3-phosphate dehydrogenase [NAD(+)], cytoplasmic (GPD1, Q5EA88)

Metabolites
cis-Vaccenoyl-CoA; Coenzyme A; DG(18:1(11Z)/24:1(15Z)/0:0); Dihydroxyacetone phosphate; Glycerol 3-phosphate; Gondoyl-CoA; Hydrogen Ion; LysoPA(18:1(11Z)/0:0); NAD; NADH; Nervonoyl-CoA; PA(18:1(11Z)/24:1(15Z)); Phosphate; TG(18:1(11Z)/24:1(15Z)/20:1(11Z)); Water

References
PMID 16305752, PMID 16276094, PMID 11860120, PMID 19393038, PMID 11827942, PMID 12077321